AGORA2 Bacteroides sp 3 1 23, a genome-scale metabolic model of Bacteroides sp 3 1 23: subsystems with one or two reactions

Aminobenzoate degradation
- 4-nitrophenyl phosphate(2-) + H2O → H+ + phosphate + 4-Hydroxynitrobenzene, p-Nitrophenol in the cytosol. 4-Nitrophenyl phosphate phosphohydrolase (EC 3.1.3.1, 3.1.3.2, 3.1.3.41), encoded by 457390.3.peg.1999 or 457390.3.peg.2860 or 457390.3.peg.4508.

Phosphonate and phosphinate metabolism
- (2-Aminoethyl)phosphonate + Pyruvate → L-alanine + Phosphonoacetaldehyde in the cytosol. 2 aminoethylphosphonate pyruvate transaminase (EC 2.6.1.37), encoded by 457390.3.peg.3570.

Glutathione metabolism
- L-cysteinylglycine + H2O → L-cysteine + Glycine in the cytosol. Alanyl Aminopeptidase (Cys-Gly) (EC 3.4.11.1, 3.4.11.2, 3.4.11.23, 3.4.13.-, 3.4.13.18), encoded by 457390.3.peg.1584 or 457390.3.peg.4204 or 457390.3.peg.642 or 457390.3.peg.764.

Beta-alanine metabolism
- L-aspartate + H+ → beta-alanine + CO2 in the cytosol. Aspartate 1-Decarboxylase (EC 4.1.1.11, 4.1.1.15), encoded by 457390.3.4419.peg.

Benzoate degradation
- 2-Carboxy-2,5-dihydro-5-oxofuran-2-acetate + H+ → 5-Oxo-4,5-dihydrofuran-2-acetate + CO2 in the cytosol. 4-carboxymuconolactone decarboxylase (EC 4.1.1.44), encoded by 457390.3.peg.1259.

Cholesterol metabolism
- Dimethylallyl diphosphate + Isopentenyl diphosphate → Geranyl diphosphate + Diphosphate in the cytosol. Dimethylallyltranstransferase (EC 2.5.1.1), encoded by 457390.3.peg.2138 or 457390.3.peg.3476.
- Geranyl diphosphate + Isopentenyl diphosphate → Farnesyl diphosphate + Diphosphate in the cytosol. Geranyltranstransferase (EC 2.5.1.10), encoded by 457390.3.peg.2138 or 457390.3.peg.3476.

Nucleotide sugar metabolism
- dTTP + D-Glucose 1-phosphate + H+ → dTDP-glucose(2-) + Diphosphate in the cytosol. Glucose-1-Phosphate Thymidylyltransferase (EC 2.7.7.24), encoded by 457390.3.peg.3587 or 457390.3.peg.869.
- dTDP-glucose(2-) → dTDP-4-dehydro-6-deoxy-alpha-D-glucose(2-) + H2O in the cytosol. DTDPglucose 4, 6-Dehydratase (EC 4.2.1.46), encoded by 457390.3.peg.21 or 457390.3.peg.3586 or 457390.3.peg.868.

Heparan sulfate degradation
- H2O + Lactulose → D-Fructose + D-Galactose in the cytosol. B-galactosidase (Lactulose), encoded by 457390.3.1875_12.peg or 457390.3.1877_12.peg or 457390.3.1882_12.peg or 457390.3.1884_12.peg or 457390.3.2956_12.peg or 457390.3.3305_15.peg or 457390.3.4309_12.peg or 457390.3.97_12.peg.

tRNA Charging
- ATP + L-glutamate + tRNA (Glu) → AMP + L-Glutamyl-tRNA(Glu) + Diphosphate in the cytosol. Glutamyl-tRNA synthetase (EC 6.1.1.17), encoded by 457390.3.peg.687.

Tetrahydrobiopterin metabolism
- GTP + H2O → 7,8-dihydroneopterin 3-triphosphate(4-) + Formate + H+ in the cytosol. GTP Cyclohydrolase I (EC 3.5.4.16), encoded by 457390.3.4041_1.peg.

Miscellaneous
- CO2 + H2O ⇌ H+ + Bicarbonate in the cytosol. Carboxylic Acid Dissociation (EC 4.2.1.1), encoded by 457390.3.peg.1651.

Squalene and cholesterol synthesis
- Isopentenyl diphosphate ⇌ Dimethylallyl diphosphate in the cytosol. Isopentenyl-Diphosphate D-Isomerase (EC 5.3.3.2), encoded by 457390.3.peg.4103.

Aminophosphonate metabolism
- H2O + Phosphonoacetaldehyde → Acetaldehyde + phosphate in the cytosol. phosphonoacetaldehyde hydrolase (EC 3.11.1.1), encoded by 457390.3.peg.3571.

Oxidative phosphorylation
- H2O + Diphosphate → H+ + 2 phosphate in the cytosol. Inorganic Diphosphatase (EC 3.6.1.1), no gene assigned.
- H2O + triphosphate(5-) → H+ + phosphate + Diphosphate in the cytosol. Inorganic Triphosphatase (EC 3.6.1.25), no gene assigned.

Others
- NADP+ + Protein dithiol ⇌ H+ + NADPH + Protein disulfide in the cytosol. NADPH protein-disulfide oxidoreductase, encoded by 457390.3.peg.1015.
- H2O + Peptide-L-methionine + Oxidized thioredoxin ⇌ Peptide-L-methionine (R)-S-oxide + Reduced thioredoxin in the cytosol. Peptide-methionine thioredoxin-disulfide S-oxidoreductase, encoded by 457390.3.peg.3065.

Lipoate metabolism
- ATP + Lipoate ⇌ lipoyl-AMP(1-) + Diphosphate in the cytosol. RE1944 (EC 2.3.1.65), encoded by 457390.3.peg.938.

Sulfur metabolism
- ATP + GTP + H2O + sulfate → 5-adenylyl sulfate(2-) + GDP + phosphate + Diphosphate in the cytosol. Sulfate adenyltransferase (EC 2.7.7.4), encoded by 457390.3.peg.4666 and 457390.3.peg.4667.
- H+ + NADPH + Oxidized thioredoxin ⇌ NADP+ + Reduced thioredoxin in the cytosol. Thioredoxin reductase (EC 1.8.1.9), encoded by 457390.3.peg.4445.

Zeatin biosynthesis
- 2-[(2R,5Z)-2-Carboxy-4-methylthiazol-5(2H)-ylidene]ethyl phosphate ⇌ 4-Methyl-5-[2-(phosphonooxy)ethyl]-1,3-thiazole-2-carboxylate in the cytosol. Thiazole tautomerase (TenI), encoded by 457390.3.755_3.peg.